# Cardiolipin Biosynthesis CL(8:0/18:0/23:0/23:0) (SMP0239494)

Organism: Homo sapiens
Category: Metabolite Pathway / Metabolic

## Reactions among these elements
1. Dihydroxyacetone phosphate + NADH => Glycerol 3-phosphate + NAD; catalyst: Glycerol-3-phosphate dehydrogenase [NAD(+)], cytoplasmic (GPD1)
2. Octanoyl-CoA + Glycerol 3-phosphate => Coenzyme A + LysoPA(8:0/0:0); catalyst: Glycerol-3-phosphate acyltransferase (GPAM)
3. LysoPA(8:0/0:0) + Stearoyl-CoA => Coenzyme A + PA(8:0/18:0); catalyst: 1-Acyl-sn-glycerol-3-phosphate acyltransferase epsilon

## Proteins
Glycerol-3-phosphate dehydrogenase [NAD(+)], cytoplasmic (GPD1, P21695); 1-Acyl-sn-glycerol-3-phosphate acyltransferase epsilon (AGPAT5, Q9NUQ2); Phosphatidate cytidylyltransferase 2 (CDS2, O95674); CDP-diacylglycerol--glycerol-3-phosphate 3-phosphatidyltransferase, mitochondrial (PGS1, Q32NB8); Phosphatidylglycerophosphatase and protein-tyrosine phosphatase 1 (PTPMT1, Q8WUK0); Cardiolipin synthase (CRLS1, Q9UJA2); Glycerol-3-phosphate acyltransferase

## Genes in the diagram
GPAM

## Metabolites
Coenzyme A; Cytidine monophosphate; Cytidine triphosphate; Dihydroxyacetone phosphate; Glycerol 3-phosphate; Hydrogen Ion; LysoPA(8:0/0:0); NAD; NADH; Octanoyl-CoA; PA(8:0/18:0); PG(16:0/16:0); Phosphate; Pyrophosphate; Stearoyl-CoA; Water

## Description
Cardiolipin (CL) is an important component of the inner mitochondrial membrane where it constitutes about 20% of the total lipid composition. It is essential for the optimal function of numerous enzymes that are involved in mitochondrial energy metabolism (Wikipedia). Cardiolipin biosynthesis occurs mainly in the mitochondria, but there also exists an alternative synthesis route for CDP-diacylglycerol that takes place in the endoplasmic reticulum. This second route may supplement this pathway. All membrane-localized enzymes are coloured dark green in the image. First, dihydroxyacetone phosphate (or glycerone phosphate) from glycolysis is used by the cytosolic enzyme glycerol-3-phosphate dehydrogenase [NAD(+)] to synthesize sn-glycerol 3-phosphate. Second, the mitochondrial outer membrane enzyme glycerol-3-phosphate acyltransferase esterifies an acyl-group to the sn-1 position of sn-glycerol 3-phosphate to form 1-acyl-sn-glycerol 3-phosphate (lysophosphatidic acid or LPA). Third, the enzyme 1-acyl-sn-glycerol-3-phosphate acyltransferase converts LPA into phosphatidic acid (PA or 1,2-diacyl-sn-glycerol 3-phosphate) by esterifying an acyl-group to the sn-2 position of the glycerol backbone. PA is then transferred to the inner mitochondrial membrane to continue cardiolipin synthesis. Fourth, magnesium-dependent phosphatidate cytidylyltransferase catalyzes the conversion of PA into CDP-diacylglycerol. Fifth, CDP-diacylglycerol--glycerol-3-phosphate 3-phosphatidyltransferase synthesizes phosphatidylglycerophosphate (PGP). Sixth, phosphatidylglycerophosphatase and protein-tyrosine phosphatase dephosphorylates PGP to form phosphatidylglycerol (PG). Last, cardiolipin synthase catalyzes the synthesis of cardiolipin by transferring a phosphatidyl group from a second CDP-diacylglycerol to PG. It requires a divalent metal cation cofactor.

## References
PMID 16678169, PMID 21173190, PMID 22409430, PMID 16460752, PMID 24549054, PMID 7772607, PMID 14702039, PMID 17974005